One subsystem of iCTH728 (maranasgroup/iCTH669), a genome-scale metabolic model of an organism or community that the file does not name: 13 reactions and 18 genes.
The model file names no subsystems; reactions are grouped by the subsystem or pathway that their identifiers have in BiGG, VMH, KEGG or MetaCyc, so a group may be only a fragment of its pathway.

- APS_c + ATP_c => ADP_c + H plus c + 3 phosphoadenylylsulfate c in the cytosol. Adenylyl-sulfate kinase (EC 2.7.1.25), encoded by CLO1313_RS00635_CDS_1 [CLO1313_RS00635].
- H plus c + Mercaptopyruvate_c + NADH_c => 3 Mercaptolactate c + NAD_c in the cytosol. 3-Mercaptolactate:NAD+ oxidoreductase irreversible (EC 1.1.1.27), encoded by CLO1313_RS05890_CDS_1 [CLO1313_RS05890] or CLO1313_RS09495_CDS_1 [CLO1313_RS09495].
- 3 phosphoadenylylsulfate c + Reduced thioredoxin => H plus c + Adenosine 3 5 bisphosphate c + Sulfite_c + Oxidized thioredoxin in the cytosol. Phosphoadenylyl-sulfate reductase (thioredoxin) (EC 1.8.4.8), encoded by CLO1313_RS00625_CDS_1 [CLO1313_RS00625] or CLO1313_RS00630_CDS_1 [CLO1313_RS00630].
- H2O_c + Adenosine 3 5 bisphosphate c => AMP_c + Phosphate_c in the cytosol. 3',5'-bisphosphate nucleotidase (EC 2.7.1.25), encoded by CLO1313_RS00635_CDS_1 [CLO1313_RS00635].
- Acetyl CoA c + L Serine c => O Acetyl L serine c + CoA_c in the cytosol. Serine O-acetyltransferase (EC 2.3.1.30), encoded by CLO1313_RS13840_CDS_1 [CLO1313_RS13840].
- O Acetyl L serine c + H2S_c => Acetate_c + L Cysteine c in the cytosol. Cysteine synthase (EC 2.5.1.47, 2.5.1.65), encoded by CLO1313_RS12835_CDS_1 [CLO1313_RS12835] or CLO1313_RS11805_CDS_1 [CLO1313_RS11805] or CLO1313_RS11850_CDS_1 [CLO1313_RS11850] or CLO1313_RS12845_CDS_1 [CLO1313_RS12845].
- L Cysteine c + H2O_c => H2S_c + H plus c + NH3_c + Pyruvate_c in the cytosol. Cysteine Desulfhydrase (EC 4.4.1.1, 4.4.1.8), encoded by CLO1313_RS11800_CDS_1 [CLO1313_RS11800] or CLO1313_RS01965_CDS_1 [CLO1313_RS01965] or CLO1313_RS01970_CDS_1 [CLO1313_RS01970].
- Cys Gly c + H2O_c <=> L Cysteine c + Glycine_c in the cytosol. Alanyl aminopeptidase (cys-gly) (EC 3.4.11.1, 3.4.11.2, 3.4.11.23, 3.4.13.3), encoded by CLO1313_RS03625_CDS_1 [CLO1313_RS03625].
- O Acetyl L serine c + H2S2O3_c => Acetate_c + H plus c + S sulfocysteine c in the cytosol. O-acetyl-L-serine sulfhydrylase (EC 2.5.1.47, 2.5.1.48), encoded by CLO1313_RS11800_CDS_1 [CLO1313_RS11800] or CLO1313_RS12835_CDS_1 [CLO1313_RS12835] or CLO1313_RS11850_CDS_1 [CLO1313_RS11850] or CLO1313_RS12845_CDS_1 [CLO1313_RS12845].
- O Acetyl L serine c + Reduced thioredoxin + H2S2O3_c => Acetate_c + L Cysteine c + H plus c + Sulfite_c + Oxidized thioredoxin in the cytosol. Cysteine synthase Thiosulfate (EC 2.5.1.47, 2.5.1.49), encoded by CLO1313_RS12835_CDS_1 [CLO1313_RS12835] or CLO1313_RS11805_CDS_1 [CLO1313_RS11805] or CLO1313_RS12845_CDS_1 [CLO1313_RS12845] or CLO1313_RS11850_CDS_1 [CLO1313_RS11850].
- L Cystine c + H2O_c => NH3_c + Pyruvate_c + Thiocysteine_c in the cytosol. Cystathionine beta-lyase, cystine (EC 4.4.1.1, 4.4.1.8), encoded by CLO1313_RS11800_CDS_1 [CLO1313_RS11800] or CLO1313_RS01965_CDS_1 [CLO1313_RS01965] or CLO1313_RS01970_CDS_1 [CLO1313_RS01970].
- L Glutamate c + Mercaptopyruvate_c => 2 Oxoglutarate c + L Cysteine c in the cytosol. Cysteine transaminase (EC 2.6.1.1), encoded by CLO1313_RS07420_CDS_1 [CLO1313_RS07420] or CLO1313_RS09395_CDS_1 [CLO1313_RS09395] or CLO1313_RS01930_CDS_1 [CLO1313_RS01930] or CLO1313_RS08370_CDS_1 [CLO1313_RS08370].
- L Cysteate c + 2 Oxoglutarate c <=> 3 Sulfopyruvate c + L Glutamate c in the cytosol. Aspartate aminotransferase, cysteate forming (EC 2.6.1.1), encoded by CLO1313_RS07420_CDS_1 [CLO1313_RS07420] or CLO1313_RS09395_CDS_1 [CLO1313_RS09395] or CLO1313_RS01930_CDS_1 [CLO1313_RS01930] or CLO1313_RS08370_CDS_1 [CLO1313_RS08370].

Subsystem: Cysteine Metabolism